370_genome (pavan-kumar-s/community_modelling): detoxification of reactive carbonyls in chloroplasts
Organism: an organism or community that the file does not name
4 reactions and 3 genes.

reaction | equation | compartment | EC | gene rule | PMID
Ethanol:NADP+ oxidoreductase | NADP + Ethanol <-> H+ + NADPH + Acetaldehyde | cytosol | 1.1.1.2 | NODE_2_449815_447221 or NODE_2_349164_348028 | -
Glycerol:NADP+ oxidoreductase | NADP + Glycerol <-> H+ + NADPH + D-Glyceraldehyde | cytosol | 1.1.1.2 | NODE_1_1231051_1231869 or NODE_2_449815_447221 or NODE_2_349164_348028 | -
indole-3-ethanol:NADP+ oxidoreductase | NADP + Tryptophol <-> H+ + NADPH + Indoleacetaldehyde | cytosol | 1.1.1.2 | NODE_2_449815_447221 or NODE_2_349164_348028 | -
6-Hydroxyhexanoate:NADP+ oxidoreductase | NADP + 6-Hydroxyhexanoate <-> H+ + NADPH + 6-Oxohexanoate | cytosol | 1.1.1.2 | NODE_2_449815_447221 or NODE_2_349164_348028 | -